Glycerophospholipid metabolism in Phascolarctobacterium succinatutens (metagenomic species pangenome msp_0538)
Subsystem of Gut microbiome atlas model msp_0538, a genome-scale metabolic model of Phascolarctobacterium succinatutens (metagenomic species pangenome msp_0538). It holds 15 reactions.
The model file names no subsystems; reactions are grouped by the subsystem or pathway that their identifiers have in BiGG, VMH, KEGG or MetaCyc, so a group may be only a fragment of its pathway.

reaction | equation | compartment | EC | gene rule | PMID
rxn00758: sn-Glycero-3-phosphocholine glycerophosphohydrolase | H2O + Glycerophosphocholine => Glycerol-3-phosphate + Choline | cytosol | 3.1.4.2, 3.1.4.46 | - | -
rxn00616: sn-Glycerol-3-phosphate:(acceptor) 2-oxidoreductase | FAD + Glycerol-3-phosphate <=> Glycerone-phosphate + FADH2 | cytosol | 1.1.99.5 | - | -
rxn00612: sn-Glycerol-3-phosphate:NADP+ 2-oxidoreductase | NADPH + H+ + Glycerone-phosphate => NADP + Glycerol-3-phosphate | cytosol | 1.1.1.261, 1.1.1.94 | - | -
rxn00621: CTP:sn-glycerol-3-phosphate cytidylyltransferase | CTP + Glycerol-3-phosphate <=> PPi + CDPglycerol | cytosol | 2.7.7.39 | - | -
rxn01073: sn-Glycero-3-phosphoethanolamine glycerophosphohydrolase | H2O + Glycerophosphoethanolamine => Glycerol-3-phosphate + Aminoethanol | cytosol | 3.1.4.2, 3.1.4.46 | - | -
rxn01380: CTP:choline-phosphate cytidylyltransferase | CTP + Phosphocholine <=> PPi + CDPcholine | cytosol | 2.7.7.15 | - | -
rxn05963: Phosphatidylcholine phosphatidohydrolase | H2O + Lecithin => Choline + 1,2-diacyl-sn-glycerol 3-phosphate | cytosol | 3.1.4.4 | - | -
rxn06043: CTP:phosphatidate cytidyltransferase | CTP + 1,2-diacyl-sn-glycerol 3-phosphate <=> PPi + CDP-diacylglycerol | cytosol | 2.7.7.41 | - | -
rxn06081 | CDP-diacylglycerol + Phosphatidylglycerol => CMP + Cardiolipin | cytosol | 2.7.8.- | - | -
rxn06090: Phsophatidyl-L-serine carboxy-lyase | H+ + ps_BS => CO2 + Phosphatidylethanolamine | cytosol | 4.1.1.65 | - | -
rxn06086: Phosphatidylethanolamine phosphatidohydrolase | H2O + H+ + Phosphatidylethanolamine => Aminoethanol + 1,2-diacyl-sn-glycerol 3-phosphate | cytosol | 3.1.4.4 | - | -
rxn06089: Phosphatidylethanolamine 1-acylhydrolase | H2O + Phosphatidylethanolamine => Carboxylic acid + H+ + L-1-Lysophosphatidylethanolamine | cytosol | 3.1.1.32 | - | -
rxn06091: S-Adenosyl-L-methionine:phosphatidylethanolamine N-methyltransferase | S-Adenosyl-L-methionine + Phosphatidylethanolamine => S-Adenosyl-homocysteine + H+ + Phosphatidyl-N-methylethanolamine | cytosol | 2.1.1.17 | - | -
rxn05970: S-Adenosyl-L-methionine:phosphatidyl-N-methylethanolamine | S-Adenosyl-homocysteine + H+ + Lecithin => S-Adenosyl-L-methionine + Phosphatidyl-N-dimethylethanolamine | cytosol | 2.1.1.71 | - | -
rxn06376: S-Adenosyl-L-methionine:phosphatidyl-N-methylethanolamine | S-Adenosyl-L-methionine + Phosphatidyl-N-methylethanolamine <=> S-Adenosyl-homocysteine + Phosphatidyl-N-dimethylethanolamine | cytosol | 2.1.1.71 | - | -